Bacteroides sp. 2_1_33B (cgj-tang/MAMBO_MCMC_run): Purine catabolism
Organism: Bacteroides sp.
4 reactions and 1 gene.
The model file names no subsystems; reactions are grouped by the subsystem or pathway that their identifiers have in BiGG, VMH, KEGG or MetaCyc, so a group may be only a fragment of its pathway.

1. 5aizc decarboxylase (5AIZCDC), EC 4.1.1.21
   5-amino-1-(5-phospho-D-ribosyl)imidazole-4-carboxylate + H+ -> 5-amino-1-(5-phospho-D-ribosyl)imidazole + CO2  (cytosol)
   Genes: 0000000.0.peg.2220 [g22]

2. R06605 (unclear reaction, KEGG) (ALLTNRS)
   5-Hydroxy-2-oxo-4-ureido-2,5-dihydro-1H-imidazole-5-carboxylate + H+ -> (R)-Allantoin + CO2  (cytosol)

3. 2-oxo-4-hydroxy-4-carboxy-5-ureidoimidazoline decarboxylase (ALLTNS), EC 4.1.1.97
   5-Hydroxy-2-oxo-4-ureido-2,5-dihydro-1H-imidazole-5-carboxylate + H+ -> Allantoin + CO2  (cytosol)

4. RE3352 (RE3352C), EC 1.1.1.184
   5-Hydroxyisourate + H2O <-> Allantoin + CO2  (cytosol)